Nitrogen metabolism in Borrelia hermsii (strain DAH)
Subsystem of Path2Models BMID000000140647, a genome-scale metabolic model of Borrelia hermsii (strain DAH). It holds 2 reactions and 1 gene.
The model assigns no subsystems; reactions are grouped by the KEGG pathway of their KEGG reaction, so a group may be only a fragment of its pathway. Arrows are two-way because the pipeline did not curate directions.

1. ATP:carbamate phosphotransferase (MNXR5992_i), EC 2.7.2.2, 6.3.4.16
   ATP + carbamate <=> carbamoyl phosphate(2-) + ADP  (intracellular)
   Genes: BH0843A

2. Carbon-dioxide:ammonia ligase (ADP-forming,carbamate-phosphorylating) (MNXR6370_i), EC 6.3.4.16
   3 H(+) + carbamoyl phosphate(2-) + 2 ADP + phosphate <=> CO(2) + NH4(+) + H2O + 2 ATP  (intracellular)
   Genes: BH0843A